modelPP_COL (edkerk/pcSecYeastSpecies): Exchange and demand reactions (part 4 of 4)
Organism: Komagataella phaffii GS115
4392 reactions.

Boundary reactions, cytoplasm, closed by default: PAS_chr3_0054_misfolding; PAS_chr3_0091_misfolding; PAS_chr3_0117_misfolding; PAS_chr3_0194_misfolding; PAS_chr3_0202_misfolding; PAS_chr3_0223_misfolding; PAS_chr3_0335_misfolding; PAS_chr3_0432_misfolding; PAS_chr3_0450_misfolding; PAS_chr3_0457_misfolding; PAS_chr3_0549_misfolding; PAS_chr3_0596_misfolding; PAS_chr3_0672_misfolding; PAS_chr3_0699_misfolding; PAS_chr3_0710_misfolding; PAS_chr3_0748_misfolding; PAS_chr3_0762_misfolding; PAS_chr3_0776_misfolding; PAS_chr3_0898_misfolding; PAS_chr3_1057_misfolding; PAS_chr3_1069_misfolding; PAS_chr3_1083_misfolding; PAS_chr3_1176_misfolding; PAS_chr3_1200_misfolding; PAS_chr4_0041_misfolding; PAS_chr4_0066_misfolding; PAS_chr4_0082_misfolding; PAS_chr4_0094_misfolding; PAS_chr4_0107_misfolding; PAS_chr4_0131_misfolding; PAS_chr4_0139_misfolding; PAS_chr4_0180_misfolding; PAS_chr4_0201_misfolding; PAS_chr4_0208_misfolding; PAS_chr4_0211_misfolding; PAS_chr4_0246_misfolding; PAS_chr4_0267_misfolding; PAS_chr4_0292_misfolding; PAS_chr4_0348_misfolding; PAS_chr4_0374_misfolding; PAS_chr4_0394_misfolding; PAS_chr4_0402_misfolding; PAS_chr4_0412_misfolding; PAS_chr4_0413_misfolding; PAS_chr4_0414_misfolding; PAS_chr4_0456_misfolding; PAS_chr4_0506_misfolding; PAS_chr4_0524_misfolding; PAS_chr4_0528_misfolding; PAS_chr4_0668_misfolding; PAS_chr4_0669_misfolding; PAS_chr4_0776_misfolding; PAS_chr4_0808_misfolding; PAS_chr4_0814_misfolding; PAS_chr4_0982_misfolding.

Boundary reactions, mitochondrion, closed by default: PAS_FragB_0009_misfolding; PAS_FragB_0042_misfolding; PAS_FragB_0053_misfolding; PAS_chr1-1_0047_misfolding; PAS_chr1-1_0050_misfolding; PAS_chr1-1_0124_misfolding; PAS_chr1-1_0129_misfolding; PAS_chr1-1_0169_misfolding; PAS_chr1-1_0191_misfolding; PAS_chr1-1_0200_misfolding; PAS_chr1-1_0202_misfolding; PAS_chr1-1_0212_misfolding; PAS_chr1-1_0233_misfolding; PAS_chr1-1_0241_misfolding; PAS_chr1-1_0243_misfolding; PAS_chr1-1_0315_misfolding; PAS_chr1-1_0322_misfolding; PAS_chr1-1_0392_misfolding; PAS_chr1-1_0432_misfolding; PAS_chr1-1_0475_misfolding; PAS_chr1-1_0484_misfolding; PAS_chr1-3_0024_misfolding; PAS_chr1-3_0052_misfolding; PAS_chr1-3_0070_misfolding; PAS_chr1-3_0094_misfolding; PAS_chr1-3_0104_misfolding; PAS_chr1-3_0185_misfolding; PAS_chr1-3_0190_misfolding; PAS_chr1-3_0194_misfolding; PAS_chr1-3_0210_misfolding; PAS_chr1-3_0220_misfolding; PAS_chr1-3_0238_misfolding; PAS_chr1-3_0244_misfolding; PAS_chr1-3_0250_misfolding; PAS_chr1-3_0269_misfolding; PAS_chr1-3_0271_misfolding; PAS_chr1-4_0019_misfolding; PAS_chr1-4_0039_misfolding; PAS_chr1-4_0058_misfolding; PAS_chr1-4_0071_misfolding; PAS_chr1-4_0104_misfolding; PAS_chr1-4_0124_misfolding; PAS_chr1-4_0207_misfolding; PAS_chr1-4_0215_misfolding; PAS_chr1-4_0243_misfolding; PAS_chr1-4_0254_misfolding; PAS_chr1-4_0299_misfolding; PAS_chr1-4_0313_misfolding; PAS_chr1-4_0371_misfolding; PAS_chr1-4_0420_misfolding; PAS_chr1-4_0423_misfolding; PAS_chr1-4_0425_misfolding; PAS_chr1-4_0445_misfolding; PAS_chr1-4_0458_misfolding; PAS_chr1-4_0465_misfolding; PAS_chr1-4_0468_misfolding; PAS_chr1-4_0487_misfolding; PAS_chr1-4_0514_misfolding; PAS_chr1-4_0558_misfolding; PAS_chr1-4_0575_misfolding; PAS_chr1-4_0593_misfolding; PAS_chr1-4_0615_misfolding; PAS_chr1-4_0632_misfolding; PAS_chr1-4_0675_misfolding; PAS_chr2-1_0089_misfolding; PAS_chr2-1_0090_misfolding; PAS_chr2-1_0111_misfolding; PAS_chr2-1_0120_misfolding; PAS_chr2-1_0123_misfolding; PAS_chr2-1_0166_misfolding; PAS_chr2-1_0168_misfolding; PAS_chr2-1_0197_misfolding; PAS_chr2-1_0226_misfolding; PAS_chr2-1_0230_misfolding; PAS_chr2-1_0238_misfolding; PAS_chr2-1_0344_misfolding; PAS_chr2-1_0359_misfolding; PAS_chr2-1_0363_misfolding; PAS_chr2-1_0383_misfolding; PAS_chr2-1_0396_misfolding; PAS_chr2-1_0400_misfolding; PAS_chr2-1_0456_misfolding; PAS_chr2-1_0530_misfolding; PAS_chr2-1_0673_misfolding; PAS_chr2-1_0698_misfolding; PAS_chr2-1_0716_misfolding; PAS_chr2-1_0760_misfolding; PAS_chr2-1_0763_misfolding; PAS_chr2-1_0786_misfolding; PAS_chr2-1_0853_misfolding; PAS_chr2-1_0856_misfolding; PAS_chr2-1_0862_misfolding; PAS_chr2-1_0864_misfolding; PAS_chr2-2_0111_misfolding; PAS_chr2-2_0119_misfolding; PAS_chr2-2_0127_misfolding; PAS_chr2-2_0165_misfolding; PAS_chr2-2_0168_misfolding; PAS_chr2-2_0209_misfolding; PAS_chr2-2_0235_misfolding; PAS_chr2-2_0245_misfolding; PAS_chr2-2_0278_misfolding; PAS_chr2-2_0283_misfolding; PAS_chr2-2_0294_misfolding; PAS_chr2-2_0303_misfolding; PAS_chr2-2_0366_misfolding; PAS_chr2-2_0380_misfolding; PAS_chr2-2_0407_misfolding; PAS_chr2-2_0462_misfolding; PAS_chr2-2_0492_misfolding; PAS_chr2-2_0496_misfolding; PAS_chr3_0037_misfolding; PAS_chr3_0058_misfolding; PAS_chr3_0059_misfolding; PAS_chr3_0069_misfolding; PAS_chr3_0100_misfolding; PAS_chr3_0104_misfolding; PAS_chr3_0169_misfolding; PAS_chr3_0176_misfolding; PAS_chr3_0181_misfolding; PAS_chr3_0255_misfolding; PAS_chr3_0264_misfolding; PAS_chr3_0365_misfolding; PAS_chr3_0402_misfolding; PAS_chr3_0408_misfolding; PAS_chr3_0424_misfolding; PAS_chr3_0429_misfolding; PAS_chr3_0434_misfolding; PAS_chr3_0460_misfolding; PAS_chr3_0462_misfolding; PAS_chr3_0482_misfolding; PAS_chr3_0570_misfolding; PAS_chr3_0576_misfolding; PAS_chr3_0585_misfolding; PAS_chr3_0615_misfolding; PAS_chr3_0619_misfolding; PAS_chr3_0623_misfolding; PAS_chr3_0631_misfolding; PAS_chr3_0647_misfolding; PAS_chr3_0659_misfolding; PAS_chr3_0703_misfolding; PAS_chr3_0799_misfolding; PAS_chr3_0808_misfolding; PAS_chr3_0819_misfolding; PAS_chr3_0824_misfolding; PAS_chr3_0831_misfolding; PAS_chr3_0845_misfolding; PAS_chr3_0906_misfolding; PAS_chr3_0937_misfolding; PAS_chr3_1012_misfolding.

Boundary reactions, mitochondrion, closed by default: PAS_chr3_1021_misfolding; PAS_chr3_1110_misfolding; PAS_chr3_1111_misfolding; PAS_chr3_1119_misfolding; PAS_chr3_1132_misfolding; PAS_chr3_1188_misfolding; PAS_chr3_1199_misfolding; PAS_chr4_0018_misfolding; PAS_chr4_0101_misfolding; PAS_chr4_0120_misfolding; PAS_chr4_0122_misfolding; PAS_chr4_0138_misfolding; PAS_chr4_0142_misfolding; PAS_chr4_0210_misfolding; PAS_chr4_0213_misfolding; PAS_chr4_0228_misfolding; PAS_chr4_0245_misfolding; PAS_chr4_0248_misfolding; PAS_chr4_0272_misfolding; PAS_chr4_0311_misfolding; PAS_chr4_0416_misfolding; PAS_chr4_0449_misfolding; PAS_chr4_0477_misfolding; PAS_chr4_0511_misfolding; PAS_chr4_0535_misfolding; PAS_chr4_0580_misfolding; PAS_chr4_0587_misfolding; PAS_chr4_0592_misfolding; PAS_chr4_0645_misfolding; PAS_chr4_0688_misfolding; PAS_chr4_0691_misfolding; PAS_chr4_0705_misfolding; PAS_chr4_0733_misfolding; PAS_chr4_0744_misfolding; PAS_chr4_0788_misfolding; PAS_chr4_0795_misfolding; PAS_chr4_0819_misfolding; PAS_chr4_0892_misfolding; PAS_chr4_0960_misfolding; PAS_chr1-4_0091_misfolding; PAS_chr3_0681_misfolding.

Boundary reactions, nucleus, leaves the system: PAS_FragB_0019_misfolding; PAS_chr1-1_0155_misfolding; PAS_chr1-1_0259_misfolding; PAS_chr1-3_0083_misfolding; PAS_chr1-4_0212_misfolding; PAS_chr1-4_0247_misfolding; PAS_chr1-4_0287_misfolding; PAS_chr1-4_0324_misfolding; PAS_chr1-4_0359_misfolding; PAS_chr1-4_0421_misfolding; PAS_chr1-4_0645_misfolding; PAS_chr1-4_0703_misfolding; PAS_chr2-1_0100_misfolding; PAS_chr2-1_0125_misfolding; PAS_chr2-1_0163_misfolding; PAS_chr2-1_0395_misfolding; PAS_chr2-1_0500_misfolding; PAS_chr2-1_0506_misfolding; PAS_chr2-1_0512_misfolding; PAS_chr2-1_0520_misfolding; PAS_chr2-1_0554_misfolding; PAS_chr2-1_0694_misfolding; PAS_chr2-1_0697_misfolding; PAS_chr2-1_0868_misfolding; PAS_chr2-2_0104_misfolding; PAS_chr2-2_0149_misfolding; PAS_chr2-2_0349_misfolding; PAS_chr2-2_0387_misfolding; PAS_chr2-2_0401_misfolding; PAS_chr2-2_0431_misfolding; PAS_chr2-2_0434_misfolding; PAS_chr2-2_0494_misfolding; PAS_chr3_0157_misfolding; PAS_chr3_0244_misfolding; PAS_chr3_0568_misfolding; PAS_chr3_0574_misfolding; PAS_chr3_0651_misfolding; PAS_chr3_0707_misfolding; PAS_chr3_0765_misfolding; PAS_chr3_0942_misfolding; PAS_chr3_1088_misfolding; PAS_chr3_1133_misfolding; PAS_chr4_0178_misfolding; PAS_chr4_0229_misfolding; PAS_chr4_0239_misfolding; PAS_chr4_0269_misfolding; PAS_chr4_0302_misfolding; PAS_chr4_0323_misfolding; PAS_chr4_0419_misfolding; PAS_chr4_0697_misfolding; PAS_chr4_0735_misfolding; PAS_chr4_0906_misfolding; AT250_GQ_6801396_misfolding; PAS_chr2-2_0445_misfolding; PAS_chr3_0538_misfolding; PAS_c121_0005_misfolding; PAS_chr1-1_0004_misfolding; PAS_chr1-1_0022_misfolding; PAS_chr1-1_0046_misfolding; PAS_chr1-1_0058_misfolding; PAS_chr1-1_0061_misfolding; PAS_chr1-1_0065_misfolding; PAS_chr1-1_0088_misfolding; PAS_chr1-1_0179_misfolding; PAS_chr1-1_0187_misfolding; PAS_chr1-1_0291_misfolding; PAS_chr1-1_0292_misfolding; PAS_chr1-1_0331_misfolding; PAS_chr1-1_0335_misfolding; PAS_chr1-1_0349_misfolding; PAS_chr1-1_0377_misfolding; PAS_chr1-1_0414_misfolding; PAS_chr1-1_0443_misfolding; PAS_chr1-3_0056_misfolding; PAS_chr1-3_0110_misfolding; PAS_chr1-3_0112_misfolding; PAS_chr1-3_0123_misfolding; PAS_chr1-3_0188_misfolding; PAS_chr1-3_0228_misfolding; PAS_chr1-3_0272_misfolding; PAS_chr1-4_0211_misfolding; PAS_chr1-4_0276_misfolding; PAS_chr1-4_0277_misfolding; PAS_chr1-4_0285_misfolding; PAS_chr1-4_0311_misfolding; PAS_chr1-4_0319_misfolding; PAS_chr1-4_0356_misfolding; PAS_chr1-4_0403_misfolding; PAS_chr1-4_0493_misfolding; PAS_chr1-4_0539_misfolding; PAS_chr1-4_0592_misfolding; PAS_chr1-4_0640_misfolding; PAS_chr1-4_0642_misfolding; PAS_chr1-4_0664_misfolding; PAS_chr2-1_0030_misfolding; PAS_chr2-1_0234_misfolding; PAS_chr2-1_0245_misfolding; PAS_chr2-1_0378_misfolding; PAS_chr2-1_0481_misfolding; PAS_chr2-1_0592_misfolding; PAS_chr2-1_0606_misfolding; PAS_chr2-1_0655_misfolding; PAS_chr2-1_0680_misfolding; PAS_chr2-1_0709_misfolding; PAS_chr2-1_0725_misfolding; PAS_chr2-1_0781_misfolding; PAS_chr2-1_0861_misfolding; PAS_chr2-1_0863_misfolding; PAS_chr2-2_0045_misfolding; PAS_chr2-2_0055_misfolding; PAS_chr2-2_0099_misfolding; PAS_chr2-2_0129_misfolding; PAS_chr2-2_0130_misfolding; PAS_chr2-2_0196_misfolding; PAS_chr2-2_0242_misfolding; PAS_chr2-2_0379_misfolding; PAS_chr3_0065_misfolding; PAS_chr3_0094_misfolding; PAS_chr3_0110_misfolding; PAS_chr3_0131_misfolding; PAS_chr3_0160_misfolding; PAS_chr3_0207_misfolding; PAS_chr3_0212_misfolding; PAS_chr3_0240_misfolding; PAS_chr3_0268_misfolding; PAS_chr3_0344_misfolding; PAS_chr3_0573_misfolding; PAS_chr3_0683_misfolding; PAS_chr3_0684_misfolding; PAS_chr3_0722_misfolding; PAS_chr3_0738_misfolding; PAS_chr3_0757_misfolding; PAS_chr3_0782_misfolding; PAS_chr3_0785_misfolding; PAS_chr3_0818_misfolding; PAS_chr3_0846_misfolding; PAS_chr3_0903_misfolding; PAS_chr3_0991_misfolding; PAS_chr3_1036_misfolding; PAS_chr3_1041_misfolding; PAS_chr3_1103_misfolding; PAS_chr3_1118_misfolding; PAS_chr3_1129_misfolding; PAS_chr4_0030_misfolding; PAS_chr4_0105_misfolding; PAS_chr4_0185_misfolding; PAS_chr4_0231_misfolding; PAS_chr4_0258_misfolding; PAS_chr4_0278_misfolding; PAS_chr4_0299_misfolding.

Boundary reactions, nucleus, leaves the system: PAS_chr4_0423_misfolding; PAS_chr4_0464_misfolding; PAS_chr4_0512_misfolding; PAS_chr4_0547_misfolding; PAS_chr4_0661_misfolding; PAS_chr4_0667_misfolding; PAS_chr4_0701_misfolding; PAS_chr4_0716_misfolding; PAS_chr4_0717_misfolding; PAS_chr4_0728_misfolding; PAS_chr4_0742_misfolding; PAS_chr4_0750_misfolding; PAS_chr4_0761_misfolding; PAS_chr4_0803_misfolding; PAS_chr4_0831_misfolding; PAS_chr4_0872_misfolding; PAS_chr4_0901_misfolding; PAS_chr4_0930_misfolding; PAS_chr4_0952_misfolding; PAS_chr4_0966_misfolding.

Boundary reactions, endoplasmic reticulum, leaves the system: PAS_FragB_0040_OG_M1_M9_misfolding_acc; PAS_c034_0024_misfolding_acc; PAS_c034_0025_misfolding_acc; PAS_c034_0037_M9_misfolding_acc; PAS_c121_0002_M9_misfolding_acc; PAS_chr1-1_0002_misfolding_acc; PAS_chr1-1_0009_M9_misfolding_acc; PAS_chr1-1_0013_misfolding_acc; PAS_chr1-1_0028_misfolding_acc; PAS_chr1-1_0030_M9_misfolding_acc; PAS_chr1-1_0044_OG_M1_M9_misfolding_acc; PAS_chr1-1_0063_misfolding_acc; PAS_chr1-1_0069_OG_M1_M9_misfolding_acc; PAS_chr1-1_0081_misfolding_acc; PAS_chr1-1_0103_OG_M1_M9_misfolding_acc; PAS_chr1-1_0117_misfolding_acc; PAS_chr1-1_0127_M9_misfolding_acc; PAS_chr1-1_0158_misfolding_acc; PAS_chr1-1_0172_DSB_misfolding_acc; PAS_chr1-1_0203_M9_misfolding_acc; PAS_chr1-1_0215_misfolding_acc; PAS_chr1-1_0220_OG_M1_M9_misfolding_acc; PAS_chr1-1_0286_misfolding_acc; PAS_chr1-1_0287_M9_misfolding_acc; PAS_chr1-1_0341_M9_misfolding_acc; PAS_chr1-1_0354_misfolding_acc; PAS_chr1-1_0358_misfolding_acc; PAS_chr1-1_0391_misfolding_acc; PAS_chr1-1_0393_misfolding_acc; PAS_chr1-1_0395_M9_misfolding_acc; PAS_chr1-1_0401_misfolding_acc; PAS_chr1-1_0411_misfolding_acc; PAS_chr1-1_0418_M9_misfolding_acc; PAS_chr1-1_0420_M9_misfolding_acc; PAS_chr1-1_0428_M9_misfolding_acc; PAS_chr1-1_0447_DSB_OG_M1_M9_misfolding_acc; PAS_chr1-1_0459_GPI_G6_misfolding_acc; PAS_chr1-1_0498_OG_M1_misfolding_acc; PAS_chr1-3_0066_M9_misfolding_acc; PAS_chr1-3_0081_misfolding_acc; PAS_chr1-3_0117_misfolding_acc; PAS_chr1-3_0138_M9_misfolding_acc; PAS_chr1-3_0153_M9_misfolding_acc; PAS_chr1-3_0156_OG_M1_M9_misfolding_acc; PAS_chr1-3_0212_OG_M1_misfolding_acc; PAS_chr1-3_0218_misfolding_acc; PAS_chr1-3_0225_OG_M1_M9_misfolding_acc; PAS_chr1-3_0226_GPI_G6_M9_misfolding_acc; PAS_chr1-3_0235_misfolding_acc; PAS_chr1-3_0248_misfolding_acc; PAS_chr1-3_0251_misfolding_acc; PAS_chr1-3_0273_misfolding_acc; PAS_chr1-4_0017_OG_M1_M9_misfolding_acc; PAS_chr1-4_0050_M9_misfolding_acc; PAS_chr1-4_0064_GPI_G6_M9_misfolding_acc; PAS_chr1-4_0080_M9_misfolding_acc; PAS_chr1-4_0090_OG_M1_M9_misfolding_acc; PAS_chr1-4_0093_M9_misfolding_acc; PAS_chr1-4_0149_OG_M1_misfolding_acc; PAS_chr1-4_0187_misfolding_acc; PAS_chr1-4_0194_M9_misfolding_acc; PAS_chr1-4_0233_M9_misfolding_acc; PAS_chr1-4_0274_OG_M1_M9_misfolding_acc; PAS_chr1-4_0325_misfolding_acc; PAS_chr1-4_0367_misfolding_acc; PAS_chr1-4_0381_OG_M1_M9_misfolding_acc; PAS_chr1-4_0394_OG_M1_M9_misfolding_acc; PAS_chr1-4_0417_M9_misfolding_acc; PAS_chr1-4_0426_M9_misfolding_acc; PAS_chr1-4_0441_M9_misfolding_acc; PAS_chr1-4_0448_misfolding_acc; PAS_chr1-4_0470_misfolding_acc; PAS_chr1-4_0475_misfolding_acc; PAS_chr1-4_0479_misfolding_acc; PAS_chr1-4_0601_M9_misfolding_acc; PAS_chr1-4_0617_M9_misfolding_acc; PAS_chr1-4_0619_M9_misfolding_acc; PAS_chr1-4_0673_misfolding_acc; PAS_chr1-4_0685_M9_misfolding_acc; PAS_chr1-4_0696_M9_misfolding_acc; PAS_chr2-1_0049_M9_misfolding_acc; PAS_chr2-1_0055_OG_M1_misfolding_acc; PAS_chr2-1_0057_M9_misfolding_acc; PAS_chr2-1_0065_M9_misfolding_acc; PAS_chr2-1_0072_misfolding_acc; PAS_chr2-1_0103_DSB_M9_misfolding_acc; PAS_chr2-1_0129_OG_M1_misfolding_acc; PAS_chr2-1_0140_OG_M1_misfolding_acc; PAS_chr2-1_0199_misfolding_acc; PAS_chr2-1_0212_M9_misfolding_acc; PAS_chr2-1_0235_M9_misfolding_acc; PAS_chr2-1_0256_M9_misfolding_acc; PAS_chr2-1_0257_GPI_G6_OG_M1_M9_misfolding_acc; PAS_chr2-1_0263_M9_misfolding_acc; PAS_chr2-1_0279_misfolding_acc; PAS_chr2-1_0280_OG_M1_M9_misfolding_acc; PAS_chr2-1_0303_misfolding_acc; PAS_chr2-1_0307_M9_misfolding_acc; PAS_chr2-1_0409_misfolding_acc; PAS_chr2-1_0419_OG_M1_M9_misfolding_acc; PAS_chr2-1_0423_misfolding_acc; PAS_chr2-1_0454_misfolding_acc; PAS_chr2-1_0466_M9_misfolding_acc; PAS_chr2-1_0489_OG_M1_M9_misfolding_acc; PAS_chr2-1_0498_M9_misfolding_acc; PAS_chr2-1_0549_M9_misfolding_acc; PAS_chr2-1_0580_M9_misfolding_acc; PAS_chr2-1_0659_M9_misfolding_acc; PAS_chr2-1_0661_misfolding_acc; PAS_chr2-1_0687_M9_misfolding_acc; PAS_chr2-1_0692_M9_misfolding_acc; PAS_chr2-1_0695_M9_misfolding_acc; PAS_chr2-1_0727_M9_misfolding_acc; PAS_chr2-1_0739_M9_misfolding_acc; PAS_chr2-1_0751_M9_misfolding_acc; PAS_chr2-1_0753_DSB_M9_misfolding_acc; PAS_chr2-1_0759_M9_misfolding_acc; PAS_chr2-1_0778_M9_misfolding_acc; PAS_chr2-1_0787_OG_M1_M9_misfolding_acc; PAS_chr2-1_0794_DSB_misfolding_acc; PAS_chr2-1_0807_M9_misfolding_acc; PAS_chr2-1_0850_DSB_misfolding_acc; PAS_chr2-1_0878_M9_misfolding_acc; PAS_chr2-2_0009_misfolding_acc; PAS_chr2-2_0017_M9_misfolding_acc; PAS_chr2-2_0021_misfolding_acc; PAS_chr2-2_0035_misfolding_acc; PAS_chr2-2_0036_M9_misfolding_acc; PAS_chr2-2_0039_M9_misfolding_acc; PAS_chr2-2_0044_misfolding_acc; PAS_chr2-2_0048_DSB_OG_M1_misfolding_acc; PAS_chr2-2_0063_misfolding_acc; PAS_chr2-2_0065_misfolding_acc; PAS_chr2-2_0076_M9_misfolding_acc; PAS_chr2-2_0084_OG_M1_M9_misfolding_acc; PAS_chr2-2_0092_misfolding_acc; PAS_chr2-2_0094_OG_M1_misfolding_acc; PAS_chr2-2_0101_misfolding_acc; PAS_chr2-2_0105_OG_M1_misfolding_acc; PAS_chr2-2_0107_M9_misfolding_acc; PAS_chr2-2_0125_OG_M1_misfolding_acc; PAS_chr2-2_0160_GPI_G6_M9_misfolding_acc; PAS_chr2-2_0169_misfolding_acc; PAS_chr2-2_0193_M9_misfolding_acc; PAS_chr2-2_0201_M9_misfolding_acc; PAS_chr2-2_0220_OG_M1_misfolding_acc; PAS_chr2-2_0230_OG_M1_M9_misfolding_acc; PAS_chr2-2_0252_misfolding_acc; PAS_chr2-2_0266_misfolding_acc; PAS_chr2-2_0286_M9_misfolding_acc.

Boundary reactions, endoplasmic reticulum, leaves the system: PAS_chr2-2_0290_M9_misfolding_acc; PAS_chr2-2_0293_OG_M1_misfolding_acc; PAS_chr2-2_0330_M9_misfolding_acc; PAS_chr2-2_0346_GPI_G6_misfolding_acc; PAS_chr2-2_0355_misfolding_acc; PAS_chr2-2_0357_misfolding_acc; PAS_chr2-2_0391_M9_misfolding_acc; PAS_chr2-2_0481_OG_M1_M9_misfolding_acc; PAS_chr3_0018_OG_M1_M9_misfolding_acc; PAS_chr3_0022_OG_M1_M9_misfolding_acc; PAS_chr3_0024_M9_misfolding_acc; PAS_chr3_0036_M9_misfolding_acc; PAS_chr3_0040_misfolding_acc; PAS_chr3_0053_OG_M1_M9_misfolding_acc; PAS_chr3_0072_misfolding_acc; PAS_chr3_0073_OG_M1_misfolding_acc; PAS_chr3_0099_OG_M1_misfolding_acc; PAS_chr3_0107_OG_M1_misfolding_acc; PAS_chr3_0124_OG_M1_M9_misfolding_acc; PAS_chr3_0177_misfolding_acc; PAS_chr3_0184_OG_M1_M9_misfolding_acc; PAS_chr3_0198_misfolding_acc; PAS_chr3_0215_misfolding_acc; PAS_chr3_0218_misfolding_acc; PAS_chr3_0222_OG_M1_misfolding_acc; PAS_chr3_0236_misfolding_acc; PAS_chr3_0252_M9_misfolding_acc; PAS_chr3_0271_misfolding_acc; PAS_chr3_0282_misfolding_acc; PAS_chr3_0291_GPI_G6_misfolding_acc; PAS_chr3_0305_misfolding_acc; PAS_chr3_0306_GPI_G6_misfolding_acc; PAS_chr3_0317_OG_M1_misfolding_acc; PAS_chr3_0357_M9_misfolding_acc; PAS_chr3_0368_OG_M1_M9_misfolding_acc; PAS_chr3_0369_GPI_G6_misfolding_acc; PAS_chr3_0371_M9_misfolding_acc; PAS_chr3_0386_misfolding_acc; PAS_chr3_0409_OG_M1_misfolding_acc; PAS_chr3_0425_M9_misfolding_acc; PAS_chr3_0428_DSB_misfolding_acc; PAS_chr3_0440_M9_misfolding_acc; PAS_chr3_0454_OG_M1_M9_misfolding_acc; PAS_chr3_0467_GPI_G6_M9_misfolding_acc; PAS_chr3_0489_misfolding_acc; PAS_chr3_0507_M9_misfolding_acc; PAS_chr3_0511_M9_misfolding_acc; PAS_chr3_0535_M9_misfolding_acc; PAS_chr3_0552_M9_misfolding_acc; PAS_chr3_0561_M9_misfolding_acc; PAS_chr3_0579_M9_misfolding_acc; PAS_chr3_0597_misfolding_acc; PAS_chr3_0602_misfolding_acc; PAS_chr3_0620_misfolding_acc; PAS_chr3_0649_M9_misfolding_acc; PAS_chr3_0674_M9_misfolding_acc; PAS_chr3_0733_OG_M1_M9_misfolding_acc; PAS_chr3_0735_misfolding_acc; PAS_chr3_0741_M9_misfolding_acc; PAS_chr3_0745_DSB_misfolding_acc; PAS_chr3_0756_M9_misfolding_acc; PAS_chr3_0763_misfolding_acc; PAS_chr3_0769_OG_M1_M9_misfolding_acc; PAS_chr3_0821_misfolding_acc; PAS_chr3_0822_M9_misfolding_acc; PAS_chr3_0859_misfolding_acc; PAS_chr3_0882_M9_misfolding_acc; PAS_chr3_0891_misfolding_acc; PAS_chr3_0907_OG_M1_misfolding_acc; PAS_chr3_0911_OG_M1_misfolding_acc; PAS_chr3_0916_M9_misfolding_acc; PAS_chr3_0922_M9_misfolding_acc; PAS_chr3_0929_M9_misfolding_acc; PAS_chr3_0939_misfolding_acc; PAS_chr3_0944_OG_M1_misfolding_acc; PAS_chr3_0957_misfolding_acc; PAS_chr3_0999_OG_M1_M9_misfolding_acc; PAS_chr3_1011_DSB_misfolding_acc; PAS_chr3_1033_OG_M1_misfolding_acc; PAS_chr3_1040_misfolding_acc; PAS_chr3_1093_M9_misfolding_acc; PAS_chr3_1099_M9_misfolding_acc; PAS_chr3_1127_M9_misfolding_acc; PAS_chr3_1142_misfolding_acc; PAS_chr3_1162_misfolding_acc; PAS_chr3_1201_misfolding_acc; PAS_chr3_1236_GPI_G6_misfolding_acc; PAS_chr3_1250_misfolding_acc; PAS_chr4_0005_M9_misfolding_acc; PAS_chr4_0008_M9_misfolding_acc; PAS_chr4_0021_M9_misfolding_acc; PAS_chr4_0052_M9_misfolding_acc; PAS_chr4_0055_misfolding_acc; PAS_chr4_0063_M9_misfolding_acc; PAS_chr4_0111_M9_misfolding_acc; PAS_chr4_0149_M9_misfolding_acc; PAS_chr4_0153_GPI_G6_M9_misfolding_acc; PAS_chr4_0198_M9_misfolding_acc; PAS_chr4_0254_M9_misfolding_acc; PAS_chr4_0259_misfolding_acc; PAS_chr4_0264_misfolding_acc; PAS_chr4_0283_M9_misfolding_acc; PAS_chr4_0284_DSB_misfolding_acc; PAS_chr4_0287_M9_misfolding_acc; PAS_chr4_0342_M9_misfolding_acc; PAS_chr4_0347_misfolding_acc; PAS_chr4_0355_DSB_misfolding_acc; PAS_chr4_0368_misfolding_acc; PAS_chr4_0398_misfolding_acc; PAS_chr4_0422_DSB_M9_misfolding_acc; PAS_chr4_0439_OG_M1_misfolding_acc; PAS_chr4_0450_M9_misfolding_acc; PAS_chr4_0451_M9_misfolding_acc; PAS_chr4_0465_M9_misfolding_acc; PAS_chr4_0471_M9_misfolding_acc; PAS_chr4_0488_M9_misfolding_acc; PAS_chr4_0508_M9_misfolding_acc; PAS_chr4_0514_M9_misfolding_acc; PAS_chr4_0544_M9_misfolding_acc; PAS_chr4_0579_M9_misfolding_acc; PAS_chr4_0598_misfolding_acc; PAS_chr4_0610_GPI_G6_misfolding_acc; PAS_chr4_0621_M9_misfolding_acc; PAS_chr4_0652_OG_M1_M9_misfolding_acc; PAS_chr4_0662_OG_M1_M9_misfolding_acc; PAS_chr4_0692_M9_misfolding_acc; PAS_chr4_0712_OG_M1_misfolding_acc; PAS_chr4_0732_M9_misfolding_acc; PAS_chr4_0737_OG_M1_M9_misfolding_acc; PAS_chr4_0743_M9_misfolding_acc; PAS_chr4_0777_M9_misfolding_acc; PAS_chr4_0780_misfolding_acc; PAS_chr4_0784_M9_misfolding_acc; PAS_chr4_0806_M9_misfolding_acc; PAS_chr4_0830_OG_M1_M9_misfolding_acc; PAS_chr4_0836_misfolding_acc; PAS_chr4_0840_misfolding_acc; PAS_chr4_0874_misfolding_acc; PAS_chr4_0877_M9_misfolding_acc; PAS_chr4_0953_GPI_G6_misfolding_acc; PAS_chr4_0994_M9_misfolding_acc; sec_BIP_NEFS_complex; sec_PDI1_ERV2_Ero1p_complex; sec_Pdi1p_complex; sec_Mnl1p_Pdi1p_complex; sec_pdi1p_ero1p_complex; sec_acc_Kar2p_complex; AT250_GQ_6800866_misfolding; AT250_GQ_6805290_M9_misfolding_acc; PAS_FragB_0027_M9_misfolding_acc.

Boundary reactions, endoplasmic reticulum, leaves the system: PAS_FragB_0071_misfolding_acc; PAS_chr1-1_0011_DSB_misfolding_acc; PAS_chr1-1_0023_misfolding_acc; PAS_chr1-1_0035_misfolding_acc; PAS_chr1-1_0084_OG_M1_misfolding_acc; PAS_chr1-1_0123_OG_M1_M9_misfolding_acc; PAS_chr1-1_0237_misfolding_acc; PAS_chr1-1_0437_GPI_G6_misfolding_acc; PAS_chr1-1_0491_OG_M1_misfolding_acc; PAS_chr1-3_0080_misfolding_acc; PAS_chr1-3_0091_M9_misfolding_acc; PAS_chr1-3_0161_GPI_G6_M9_misfolding_acc; PAS_chr1-3_0202_OG_M1_misfolding_acc; PAS_chr1-3_0209_GPI_G6_misfolding_acc; PAS_chr1-3_0236_M9_misfolding_acc; PAS_chr1-4_0037_M9_misfolding_acc; PAS_chr1-4_0629_OG_M1_M9_misfolding_acc; PAS_chr2-1_0287_OG_M1_M9_misfolding_acc; PAS_chr2-1_0379_M9_misfolding_acc; PAS_chr2-1_0417_OG_M1_M9_misfolding_acc; PAS_chr2-1_0433_misfolding_acc; PAS_chr2-1_0546_misfolding_acc; PAS_chr2-1_0564_misfolding_acc; PAS_chr2-1_0572_M9_misfolding_acc; PAS_chr2-1_0589_M9_misfolding_acc; PAS_chr2-1_0633_misfolding_acc; PAS_chr2-1_0636_M9_misfolding_acc; PAS_chr2-1_0644_misfolding_acc; PAS_chr2-1_0699_M9_misfolding_acc; PAS_chr2-1_0772_M9_misfolding_acc; PAS_chr2-2_0087_misfolding_acc; PAS_chr2-2_0114_misfolding_acc; PAS_chr2-2_0180_M9_misfolding_acc; PAS_chr2-2_0185_misfolding_acc; PAS_chr2-2_0210_misfolding_acc; PAS_chr2-2_0224_OG_M1_misfolding_acc; PAS_chr2-2_0350_GPI_G6_OG_M1_misfolding_acc; PAS_chr2-2_0427_misfolding_acc; PAS_chr2-2_0453_misfolding_acc; PAS_chr2-2_0475_misfolding_acc; PAS_chr3_0197_M9_misfolding_acc; PAS_chr3_0338_DSB_M9_misfolding_acc; PAS_chr3_0343_DSB_M9_misfolding_acc; PAS_chr3_0370_M9_misfolding_acc; PAS_chr3_0475_M9_misfolding_acc; PAS_chr3_0483_M9_misfolding_acc; PAS_chr3_0515_M9_misfolding_acc; PAS_chr3_0685_misfolding_acc; PAS_chr3_0787_OG_M1_M9_misfolding_acc; PAS_chr3_1014_misfolding_acc; PAS_chr3_1018_OG_M1_M9_misfolding_acc; PAS_chr3_1259_M9_misfolding_acc; PAS_chr4_0103_misfolding_acc; PAS_chr4_0156_OG_M1_misfolding_acc; PAS_chr4_0261_GPI_G6_M9_misfolding_acc; PAS_chr4_0395_OG_M1_M9_misfolding_acc; PAS_chr4_0403_misfolding_acc; PAS_chr4_0606_OG_M1_misfolding_acc; PAS_chr4_0775_misfolding_acc; PAS_chr4_0844_DSB_misfolding_acc; PAS_chr1-4_0490_misfolding_acc; PAS_chr3_0290_OG_M1_M9_misfolding_acc; dummyER_DSB_GPI_G6_OG_M1_M9_misfolding_acc; PAS_chr1_COL_misfolding_acc.

Boundary reactions, vacuolar membrane, leaves the system: PAS_chr1-1_0221_misfolding; PAS_chr1-1_0266_misfolding; PAS_chr1-3_0206_misfolding; PAS_chr1-4_0570_misfolding; PAS_chr2-1_0351_misfolding; PAS_chr2-1_0649_misfolding; PAS_chr2-1_0668_misfolding; PAS_chr2-1_0756_misfolding; PAS_chr2-1_0813_misfolding; PAS_chr2-2_0276_misfolding; PAS_chr2-2_0343_misfolding; PAS_chr2-2_0420_misfolding; PAS_chr3_0141_misfolding; PAS_chr3_0226_misfolding; PAS_chr3_0295_misfolding; PAS_chr3_0495_misfolding; PAS_chr3_0519_misfolding; PAS_chr4_0011_misfolding; PAS_chr4_0337_misfolding; PAS_chr4_0674_misfolding; PAS_chr4_0866_misfolding.

Boundary reactions, peroxisome, leaves the system: PAS_chr1-1_0319_misfolding; PAS_chr1-4_0304_misfolding; PAS_chr1-4_0459_misfolding; PAS_chr1-4_0538_misfolding; PAS_chr1-4_0663_misfolding; PAS_chr2-1_0146_misfolding; PAS_chr2-1_0545_misfolding; PAS_chr2-1_0776_misfolding; PAS_chr2-2_0131_misfolding; PAS_chr2-2_0272_misfolding; PAS_chr2-2_0279_misfolding; PAS_chr2-2_0338_misfolding; PAS_chr3_0225_misfolding; PAS_chr3_0578_misfolding; PAS_chr3_0868_misfolding; PAS_chr3_0975_misfolding; PAS_chr4_0152_misfolding; PAS_chr4_0821_misfolding.

Boundary reactions, vacuole, leaves the system: PAS_chr2-1_0242_misfolding; PAS_chr4_0219_misfolding; PAS_chr2-1_0039_misfolding; PAS_chr3_1167_misfolding; PAS_chr3_1229_misfolding.

Boundary reactions, endoplasmic reticulum membrane, leaves the system: sec_SRPC_complex; sec_SRC_complex; sec_SEC61C_complex; sec_SSH1C_complex; sec_SPC_complex; sec_Ssa1_Ydj1_Snl1_complex; sec_SEC61SEC63C_complex; sec_Get1_Get2_complex; sec_GPIR_complex; sec_Bst1p_complex; sec_Per1p_complex; sec_Gup1p_complex; sec_Cwh43p_Las21p_Mcd4p_complex; sec_Ted1p_complex; sec_Pmt2p_Pmt5p_Pmt1p_Pmt6p_Pmt4p_complex; sec_OSTC_complex; sec_Cwh41p_complex; sec_Rot2p_complex; sec_Mns1p_complex; sec_Kar2p_complex; sec_Ubc6p_Ubc7p_Yos9p_Hrd1p_Hrd3p_Der1p_Usa1p_complex; sec_Ubc6p_Ubc7p_Doa10p_complex; sec_Sbh1p_Sss1p_Ssh1p_Cdc48p_Ubx2p_Ufd1p_Npl4p_complex; sec_Ubc6p_Ubc7p_Hrd1p_Hrd3p_Der1p_complex; sec_Sec12p_Sar1p_Sec23p_Sec24p_Emp24p_Erp1p_Erp2p_Erv25p_Bos1p_Bet1p_complex; sec_Sec12p_Sar1p_Shl23p_Lst1p_Emp24p_Erp1p_Erp2p_Erv25p_Bos1p_Bet1p_complex; sec_Sec13p_Sec31p_Sec16p_Sed4p_Sec5p_Sec17p_complex; sec_Sec12p_Sar1p_Sec23p_Sec24p_Bet1p_Bos1p_complex; sec_Sec12p_Sar1p_Shl23p_Lst1p_Bet1p_Bos1p_complex; sec_Sec12p_Sar1p_Sec23p_Sec24p_Erv29p_Bet1p_Bos1p_complex; sec_Sec12p_Sar1p_Shl23p_Lst1p_Erv29p_Bet1p_Bos1p_complex; AT250_GQ_6804378_misfolding.

Boundary reactions, Golgi membrane, leaves the system: sec_Ypt1p_Uso1p_Bet3p_Bet5p_Trs20p_Trs23p_Trs31p_Trs33p_complex; sec_MPOLI_complex; sec_MPoLII_complex; sec_KTR_complex; sec_Mnn2pA_complex; sec_Mnn2pB_complex; sec_Mnn2pC_complex; sec_Arf1p_Gea2p_Rer1p_Erd2p_Cop1p_Sec26p_Sec27p_Sec21p_Ret2p_Sec28p_Ret3p_complex; sec_Rer1p_Ret2p_Cop1p_Sec27p_Sec21p_Bet1p_complex.

Boundary reactions, Golgi, leaves the system: sec_Och1p_complex.